1311.983 (emmamglass/PATHGENN): Drug metabolism - other enzymes
Organism: Streptococcus agalactiae
10 reactions and 12 genes.
The model file names no subsystems; reactions are grouped by the subsystem or pathway that their identifiers have in BiGG, VMH, KEGG or MetaCyc, so a group may be only a fragment of its pathway.
Identifiers like sag:SAG0015 are KEGG genes, often of other species, which seem to stand in for this genome's matching genes.

1. 6-Methylthiopurine 5'-Monophosphate Ribonucleotide:Diphosphate Phospho-D-Ribosyltransferase (rxn11766_c), EC 2.4.2.8
   6-Methylmercaptopurine + PRPP <=> 6-Methylthioinosine-5'-monophosphate + PPi + H+  (cytosol)
   Genes: sag:SAG0015

2. 6-Thioinosine 5'-Monophosphate:Diphosphate Phospho-D-Ribosyltransferase (rxn11765_c), EC 2.4.2.8
   Mercaptopurine + PRPP <=> 6-Thioinosine 5'-monophosphate + PPi + H+  (cytosol)
   Genes: sag:SAG0015

3. 6-thioinosine 5'-monophosphate:NAD+ oxidoreductase (rxn11768_c), EC 1.1.1.205
   H2O + NAD + 6-Thioinosine 5'-monophosphate <=> 6-Thioxanthine 5'-monophosphate + NADH + H+  (cytosol)
   Genes: mvu:Metvu_1243 or sag:SAG2159 or acf:AciM339_0729

4. 6-Thioxanthine 5'-Monophosphate:L-Glutamine Amido-Ligase (Amp-Forming) (rxn11772_c), EC 6.3.5.2
   H2O + ATP + L-Glutamine + 6-Thioxanthine 5'-monophosphate <=> 6-Thioguanosine monophosphate + PPi + AMP + L-Glutamate + 3 H+  (cytosol)
   Genes: sag:SAG0967

5. 6-Thioguanosine Monophosphate:Diphosphate Phospho-D-Ribosyltransferase (rxn11773_c), EC 2.4.2.8
   Thioguanine + PRPP <=> 6-Thioguanosine monophosphate + PPi + H+  (cytosol)
   Genes: sag:SAG0015

6. 5-fluorouridine:phosphate alpha-D-ribosyltransferase (rxn11757_c), EC 2.4.2.3
   Ribose 1-phosphate + 5-FU => 5-Fluorouridine + Phosphate  (cytosol)
   Genes: glo:Glov_2578 or spy:SPy_1869

7. ATP:5-fluorouridine 5'-phosphotransferase (rxn11760_c), EC 2.7.1.48
   ATP + 5-Fluorouridine <=> 5-Fluorouridine monophosphate + ADP + H+  (cytosol)
   Genes: sag:SAG0826

8. ATP:5-fluorodeoxyuridine 5'-phosphotransferase (rxn11761_c), EC 2.7.1.21
   Floxuridine + ATP <=> 5-Fluorodeoxyuridine monophosphate + ADP + H+  (cytosol)
   Genes: sagm:BSA_11480

9. 5'-deoxy-5-fluorocytidine aminohydrolase (rxn11749_c), EC 3.5.4.5
   5'-Deoxy-5-fluorocytidine + H2O + H+ <=> Doxifluridine + NH3  (cytosol)
   Genes: sagp:V193_04415 or sag:SAG0953

10. SN38 glucuronide glucuronosohydrolase (rxn15727_c), EC 3.2.1.31
   SN-38G + H2O <=> SN-38 + beta-D-Glucuronic acid  (cytosol)
   Genes: sagm:BSA_7880

Genes: sag:SAG0015, glo:Glov_2578, spy:SPy_1869, sagm:BSA_11480, sag:SAG0826, sagp:V193_04415, sag:SAG0953, mvu:Metvu_1243, sag:SAG2159, acf:AciM339_0729, sagm:BSA_7880, sag:SAG0967